AGORA2 Streptococcus sobrinus NIDR 6715 7: Butanoate metabolism
Organism: Streptococcus sobrinus NIDR 6715 7
5 reactions and 8 genes.

- (S)-2-Acetolactate + H+ → (R)-Acetoin + CO2 in the cytosol. acetolactate decarboxylase (EC 4.1.1.5), encoded by DLJ51_RS06330. MetaNetX MNXR79588.
- (R)-Acetoin + CoA + NAD+ ⇌ Acetaldehyde + Acetyl-CoA + H+ + NADH in the cytosol. acetoin dehydrogenase complex (EC 2.3.1.190), encoded by DLJ51_RS03425 and DLJ51_RS03415 and DLJ51_RS03430 and DLJ51_RS03420. MetaNetX MNXR9077.
- crotonoyl-CoA(4-) + H+ + NADH ⇌ Butanoyl-CoA + NAD+ in the cytosol. acyl-CoA dehydrogenase (butanoyl-CoA) (EC 1.3.8.1), encoded by DLJ51_RS07520. MetaNetX MNXR410.
- (S,S)-2,3-Butanediol + NAD+ ⇌ (S)-Acetoin + H+ + NADH in the cytosol. (S,S)-Butane-2,3-diol:NAD+ oxidoreductase (EC 1.1.1.76), encoded by DLJ51_RS00565. MetaNetX MNXR7182.
- H2O + NAD+ + Succinic semialdehyde ⇌ 2 H+ + NADH + Succinate in the cytosol. succinate-semialdehyde dehydrogenase (NAD), reversible (EC 1.2.1.16, 1.2.1.24), encoded by DLJ51_RS00415. MetaNetX MNXR4909.

Genes: DLJ51_RS06330, DLJ51_RS07520, DLJ51_RS03425, DLJ51_RS03415, DLJ51_RS03430, DLJ51_RS03420, DLJ51_RS00565, DLJ51_RS00415